One subsystem of Model Exported from COBRA Toolbox (emilpaulitz/PCM), a genome-scale metabolic model of an organism or community that the file does not name: 6 reactions and 3 genes.

1. ATP:carbamate phosphotransferase, EC 6.3.5.5
   Adenosine 5-triphosphate + Carbamate + 3.20594 prot_G00116 -> Adenosine 5-diphosphate + H+, proton + Carbamoyl phosphate  (chloroplast)
   Genes: ATAre_2_1G36470

2. ATP:carbamate phosphotransferase (reversible), EC 6.3.5.5
   Adenosine 5-diphosphate + H+, proton + Carbamoyl phosphate + 3.20594 prot_G00116 -> Adenosine 5-triphosphate + Carbamate  (chloroplast)
   Genes: ATAre_2_1G36470

3. ATP:carbamate phosphotransferase, EC 6.3.5.5
   Adenosine 5-triphosphate + Carbamate + 1.25706 prot_G00770 -> Adenosine 5-diphosphate + H+, proton + Carbamoyl phosphate  (chloroplast)
   Genes: ATAre_2_3G36640

4. ATP:carbamate phosphotransferase (reversible), EC 6.3.5.5
   Adenosine 5-diphosphate + H+, proton + Carbamoyl phosphate + 1.25706 prot_G00770 -> Adenosine 5-triphosphate + Carbamate  (chloroplast)
   Genes: ATAre_2_3G36640

5. Carbamoyl-phosphate:L-ornithine carbamoyltransferase, EC 2.1.3.3
   L-Ornithine + Carbamoyl phosphate + 0.0126741 prot_G00142 -> Orthophosphate + L-Citrulline  (chloroplast)
   Genes: ATAre_2_1G67110

6. Carbamoyl-phosphate:L-ornithine carbamoyltransferase (reversible), EC 2.1.3.3
   Orthophosphate + L-Citrulline + 0.105617 prot_G00142 -> L-Ornithine + Carbamoyl phosphate  (chloroplast)
   Genes: ATAre_2_1G67110

Subsystem: MetaCyc:L-citrulline degradation